Exchange and demand reactions in Clostridioides difficile 630
Subsystem of Clostridium difficile 630 (csbl/Jenior_CdifficileGENRE_2021), a genome-scale metabolic model of Clostridioides difficile 630. It holds 166 reactions.

Boundary reactions, extracellular, both ways: Salicin; GLUM; D-Fructose; Glycerol-3-phosphate; H2O; L-Glutamate; Na+; D-Mannitol; (R)-3-Hydroxybutanoate; L-Arginine; Ornithine; Fe2+; Maltose; Phosphate; L-Methionine; Sucrose; Dulcose; H+; Xylose; D-Methionine; N-Acetyl-D-glucosamine; L-Alanine; XAN; Riboflavin; Sorbitol; D-Alanine; Cytosine; Mg; K+; D-Mannose; Thiamin; Thyminose; Isethionate; L-Tryptophan; Co2+; Cl-; Aminoethanol; L-Cysteate; D-Glucose; TRHL; D-Ribose; HYXN; BIOT; O2; Uracil; LACT; CELB; CO2; Ca2+; ocdca; L-Valine; L-Lysine; Folate; Spermidine; L-Isoleucine; Mn2+; meso-2,6-Diaminopimelate; L-Cysteine; PAN; Pyridoxol; Neu5Ac; N-Acetyl-D-mannosamine; L-Fucose; Melezitose; L-Leucine; L-Tyrosine; L-Phenylalanine; L-Proline; D-Proline; 4-hydroxyproline; Glycine; L-Histidine; L-Asparagine; L-Serine; L-Threonine; L-Glutamine; L-Aspartate; Isovaleric acid; Isobutyrate; 2-Methylbutyrate; 4-Hydroxyphenylacetate; p-Cresol; PACT; 5-Aminopentanoate; Isocaproate; Phenylpropanoate; Succinate; Butyrate; Acetate; L-Lactate; D-Lactate; Propionate; NH3; H2CO3; Nicotinamide; ABEE; Taurine; gly-glu-L; met-L-ala-L; gly-pro-L; ala-L-glu-L; ala-L-Thr-L; gly-asn-L; L-Prolinylglycine; Gly-Cys; Gly-Leu; Gly-Phe; Gly-Tyr; L-ala-L-asp; L-ala-gly; L-ala-L-his; L-ala-L-leu; L-ala-L-gln; L-ala-L-thr; gly-L-met; gly-L-asn; gly-L-gln; L-met-L-ala; D-Aspartate; 2-keto-3-deoxygluconate; Saligenin; D-Tagatose; N-acetyl-D-galactosamine; Ala-Ala; D-fructose-6-phosphate; Glucose-1-phosphate; D-glucose-6-phosphate; Galactose; 4-Hydroxybenzoate; 2-Hydroxybutyrate; Fumarate; Acetoacetate; Shikimate; Formate; Glycolate; GABA; Hydroxylamine; Deoxyinosine; Inosine; Guanosine; Cytidine; Deoxyguanosine; Adenosine; Deoxycytidine; Deoxyuridine; Deoxyadenosine; Citrulline; D-Glutamate; Cystathionine; LL-2,6-Diaminopimelate.

Boundary reactions, extracellular, both ways: Guanine; L-alanylglycine; Gly-Gln; Ala-Gln; gly-asp-L; Ala-His; Cys-Gly; Gly-Met; Ala-Leu; ala-L-asp-L; Molybdate; Pb; Cd2+; Hg2+; Cu2+.

Boundary reactions, cytosol, both ways: Biomass.